# Cardiolipin Biosynthesis CL(22:5(7Z,10Z,13Z,16Z,19Z)/16:0/18:2(9Z,12Z)/16:1(9Z)) (SMP0313613)

Organism: Mus musculus
Category: Metabolite Pathway / Metabolic

## Description
Cardiolipin (CL) is an important component of the inner mitochondrial membrane where it constitutes about 20% of the total lipid composition. It is essential for the optimal function of numerous enzymes that are involved in mitochondrial energy metabolism (Wikipedia). Cardiolipin biosynthesis occurs mainly in the mitochondria, but there also exists an alternative synthesis route for CDP-diacylglycerol that takes place in the endoplasmic reticulum. This second route may supplement this pathway. All membrane-localized enzymes are coloured dark green in the image. First, dihydroxyacetone phosphate (or glycerone phosphate) from glycolysis is used by the cytosolic enzyme glycerol-3-phosphate dehydrogenase [NAD(+)] to synthesize sn-glycerol 3-phosphate. Second, the mitochondrial outer membrane enzyme glycerol-3-phosphate acyltransferase esterifies an acyl-group to the sn-1 position of sn-glycerol 3-phosphate to form 1-acyl-sn-glycerol 3-phosphate (lysophosphatidic acid or LPA). Third, the enzyme 1-acyl-sn-glycerol-3-phosphate acyltransferase converts LPA into phosphatidic acid (PA or 1,2-diacyl-sn-glycerol 3-phosphate) by esterifying an acyl-group to the sn-2 position of the glycerol backbone. PA is then transferred to the inner mitochondrial membrane to continue cardiolipin synthesis. Fourth, magnesium-dependent phosphatidate cytidylyltransferase catalyzes the conversion of PA into CDP-diacylglycerol. Fifth, CDP-diacylglycerol--glycerol-3-phosphate 3-phosphatidyltransferase synthesizes phosphatidylglycerophosphate (PGP). Sixth, phosphatidylglycerophosphatase and protein-tyrosine phosphatase dephosphorylates PGP to form phosphatidylglycerol (PG). Last, cardiolipin synthase catalyzes the synthesis of cardiolipin by transferring a phosphatidyl group from a second CDP-diacylglycerol to PG. It requires a divalent metal cation cofactor.

## References
PMID 3027100, PMID 3755721, PMID 3015943, PMID 1721057, PMID 16682971, PMID 16141072